Thiobacillus denitrificans ATCC 25259 (ModelSEED/ProjectNotebooks): Transport
Organism: Thiobacillus denitrificans ATCC 25259
69 reactions and 58 genes.
The model file names no subsystems; reactions are grouped by the subsystem or pathway that their identifiers have in BiGG, VMH, KEGG or MetaCyc, so a group may be only a fragment of its pathway.

1. Cobalt-ABC transport
   Co2+ [extracellular space] + H2O [cytosol] + ATP [cytosol] -> Phosphate [cytosol] + Co2+ [cytosol] + ADP [cytosol] + H+ [cytosol]
   Genes: GAP

2. Ferrichrome ABC transport
   Ferrichrome [extracellular space] + H2O [cytosol] + ATP [cytosol] -> Ferrichrome [cytosol] + Phosphate [cytosol] + ADP [cytosol] + H+ [cytosol]
   Genes: peg_2189

3. Vitamin ABC transport
   Vitamin B12 [extracellular space] + H2O [cytosol] + ATP [cytosol] -> Phosphate [cytosol] + Vitamin B12 [cytosol] + ADP [cytosol] + H+ [cytosol]
   Genes: peg_1122

4. glycine reversible transport via sodium symport
   Na+ [extracellular space] + Glycine [extracellular space] <-> Na+ [cytosol] + Glycine [cytosol]
   Genes: peg_2800

5. Spermidine-ABC transport, EC 3.6.3.31
   Spermidine [extracellular space] + H2O [cytosol] + ATP [cytosol] -> Phosphate [cytosol] + ADP [cytosol] + H+ [cytosol] + Spermidine [cytosol]
   Genes: GAP

6. D-Methionine-ABC transport, EC 7.4.2.j
   H2O [cytosol] + ATP [cytosol] + D-Methionine [extracellular space] -> Phosphate [cytosol] + D-Methionine [cytosol] + ADP [cytosol] + H+ [cytosol]
   Genes: peg_1189 or peg_1997 or peg_313

7. potassium transport out via proton antiport, EC 2.A.37.-.-
   K+ [cytosol] + H+ [extracellular space] <-> K+ [extracellular space] + H+ [cytosol]
   Genes: peg_680 and peg_679 and peg_678

8. Orthophosphate-ABC transport, EC 3.6.3.27, 3.A.1.7.-, 7.3.2.1
   Phosphate [extracellular space] + H2O [cytosol] + ATP [cytosol] <-> 2 Phosphate [cytosol] + ADP [cytosol] + H+ [cytosol]
   Genes: peg_1419

9. Manganese-ABC transport, EC 3.6.3.35, 3.A.1.15.-, 7.2.2.c
   Mn2+ [extracellular space] + H2O [cytosol] + ATP [cytosol] -> Phosphate [cytosol] + ADP [cytosol] + H+ [cytosol] + Mn2+ [cytosol]
   Genes: GAP

10. Zinc-ABC transport, EC 3.A.1.15.-, 7.2.2.s
   Zn2+ [extracellular space] + H2O [cytosol] + ATP [cytosol] -> Phosphate [cytosol] + Zn2+ [cytosol] + ADP [cytosol] + H+ [cytosol]
   Genes: peg_2612 and peg_2611

11. cytochrome oxidase bo3 (ubiquinol-8: 2.5 protons)
   0.5 O2 [cytosol] + Ubiquinol-8 [cytosol] + 2.5 H+ [cytosol] -> H2O [cytosol] + 2.5 H+ [extracellular space] + Ubiquinone-8 [cytosol]
   Genes: peg_1929 or peg_1928 or peg_1182

12. hydrogenase (ubiquinone-8: 2 protons), EC 1.18.99.1
   H2 [cytosol] + 2 H+ [cytosol] + Ubiquinone-8 [cytosol] -> Ubiquinol-8 [cytosol] + 2 H+ [extracellular space]
   Genes: peg_1222 and peg_1225

13. Hydrogenase (Demethylmenaquinone-8: 2 protons), EC 1.18.99.1
   H2 [cytosol] + 2 H+ [cytosol] + 2-Demethylmenaquinone 8 [cytosol] -> 2-Demethylmenaquinol 8 [cytosol] + 2 H+ [extracellular space]
   Genes: peg_1222 and peg_1225

14. Lead (Pb+2) ABC transporter
   Pb [cytosol] + H2O [cytosol] + ATP [cytosol] -> Phosphate [cytosol] + ADP [cytosol] + H+ [cytosol] + Pb [extracellular space]
   Genes: peg_2264 or peg_2344

15. Mercury (Hg+2) ABC transporter
   Hg2+ [cytosol] + H2O [cytosol] + ATP [cytosol] -> Phosphate [cytosol] + ADP [cytosol] + Hg2+ [extracellular space] + H+ [cytosol]
   Genes: peg_2264 or peg_2344

16. NADH dehydrogenase (ubiquinone-8 & 3.5 protons), EC 1.6.5.3
   NADH [cytosol] + 4.5 H+ [cytosol] + Ubiquinone-8 [cytosol] <-> NAD [cytosol] + Ubiquinol-8 [cytosol] + 3.5 H+ [extracellular space]
   Genes: peg_1143 and peg_1154 and peg_1153 and peg_1141 and peg_1152 and peg_1151 and peg_1147 and peg_1146 and peg_1145 and peg_1144 and peg_1155 and peg_1150 and peg_1149 and peg_1148

17. Fe3+-ABC transport, EC 3.6.3.30, 7.2.2.e
   fe3 [extracellular space] + H2O [cytosol] + ATP [cytosol] -> Phosphate [cytosol] + ADP [cytosol] + H+ [cytosol] + fe3 [cytosol]
   Genes: UNIVERSAL

18. magnesium transport via ABC system, EC 3.6.3.2, 7.2.2.m
   H2O [cytosol] + ATP [cytosol] + Mg [extracellular space] -> Mg [cytosol] + Phosphate [cytosol] + ADP [cytosol] + H+ [cytosol]
   Genes: UNIVERSAL

19. nitrite transport in via proton symport
   H+ [extracellular space] + Nitrite [extracellular space] <-> H+ [cytosol] + Nitrite [cytosol]
   Genes: peg_1402 and peg_1401

20. Nitrate reductase (Menaquinol-8)
   Menaquinol 8 [cytosol] + Nitrate [cytosol] + 2 H+ [cytosol] <-> Menaquinone 8 [cytosol] + H2O [cytosol] + 2 H+ [extracellular space] + Nitrite [cytosol]
   Genes: peg_1404 or peg_1679 or peg_1403 or peg_1678 or peg_1406 or peg_1405

21. Nitrate reductase (Ubiquinol-8), EC 1.7.99.4
   Nitrate [cytosol] + Ubiquinol-8 [cytosol] + 2 H+ [cytosol] <-> H2O [cytosol] + 2 H+ [extracellular space] + Nitrite [cytosol] + Ubiquinone-8 [cytosol]
   Genes: peg_1404 or peg_1679 or peg_1403 or peg_1406 or peg_1405

22. Hydrogenase (menaquinone8: 2 protons), EC 1.18.99.1
   Menaquinone 8 [cytosol] + H2 [cytosol] + 2 H+ [cytosol] -> Menaquinol 8 [cytosol] + 2 H+ [extracellular space]
   Genes: peg_1222 and peg_1225

23. cytochrome oxidase bd (menaquinol-8: 2 protons)
   Menaquinol 8 [cytosol] + 0.5 O2 [cytosol] + 2 H+ [cytosol] -> Menaquinone 8 [cytosol] + H2O [cytosol] + 2 H+ [extracellular space]
   Genes: peg_1929 or peg_1928 or peg_1182

24. nitrate transport in via proton symport
   Nitrate [extracellular space] + H+ [extracellular space] <-> Nitrate [cytosol] + H+ [cytosol]
   Genes: peg_1402 and peg_1401

25. L-methionine R-oxide transport via ABC system
   L-methionine R-oxide [extracellular space] + H2O [cytosol] + ATP [cytosol] -> Phosphate [cytosol] + L-methionine R-oxide [cytosol] + ADP [cytosol] + H+ [cytosol]
   Genes: peg_1189 or peg_1997 or peg_313

26. magnesium transport in/out via permease (no H+), EC 1.A.35.-.-
   Mg [extracellular space] -> Mg [cytosol]
   Genes: peg_2579

27. L-methionine S-oxide transport via ABC system
   L-Methionine S-oxide [extracellular space] + H2O [cytosol] + ATP [cytosol] -> Phosphate [cytosol] + L-Methionine S-oxide [cytosol] + ADP [cytosol] + H+ [cytosol]
   Genes: peg_1189 or peg_1997 or peg_313

28. Cob(1)alamin transport via ABC system, EC 3.6.3.33
   Cbl [extracellular space] + H2O [cytosol] + ATP [cytosol] -> Phosphate [cytosol] + Cbl [cytosol] + ADP [cytosol] + H+ [cytosol]
   Genes: peg_2795 and peg_1122

29. Tetradecanoate transport via proton symport
   Myristic acid [extracellular space] + H+ [extracellular space] <-> Myristic acid [cytosol] + H+ [cytosol]
   Genes: peg_2668

30. Hexadecanoate transport via proton symport
   H+ [extracellular space] + Palmitate [extracellular space] <-> H+ [cytosol] + Palmitate [cytosol]
   Genes: peg_2668

31. Octadecanoate transport via proton symport
   ocdca [extracellular space] + H+ [extracellular space] <-> ocdca [cytosol] + H+ [cytosol]
   Genes: peg_2668

32. Potassium uptake, EC 1.A.1.-.-
   K+ [extracellular space] <-> K+ [cytosol]
   Genes: peg_145 or peg_2667

33. Ammonia transport via diffusion
   NH3 [extracellular space] <-> NH3 [cytosol]
   Genes: peg_306

34. CO2 transport via diffusion
   CO2 [extracellular space] <-> CO2 [cytosol]
   Genes: none (spontaneous)

35. O2 transport via diffusion
   O2 [extracellular space] <-> O2 [cytosol]
   Genes: none (spontaneous)

36. L-Methionine ABC transport, EC 3.6.3.22
   H2O [cytosol] + ATP [cytosol] + L-Methionine [extracellular space] -> L-Methionine [cytosol] + Phosphate [cytosol] + ADP [cytosol] + H+ [cytosol]
   Genes: peg_1189 or peg_1997 or peg_313

37. Urea transport via facilitate diffusion
   Urea [extracellular space] <-> Urea [cytosol]
   Genes: none (spontaneous)

38. sulfate transport in via proton symport, EC 2.A.53.-.-
   H+ [extracellular space] + Sulfate [extracellular space] <-> Sulfate [cytosol] + H+ [cytosol]
   Genes: peg_2689

39. succinate transporter in/out via proton symport, EC 2.A.56.-.-
   Succinate [extracellular space] + H+ [extracellular space] <-> H+ [cytosol] + Succinate [cytosol]
   Genes: peg_27

40. Thiamine transport in via proton symport
   Thiamin [extracellular space] + H+ [extracellular space] -> Thiamin [cytosol] + H+ [cytosol]
   Genes: GAP

41. Ca ATPase
   2 Ca2+ [cytosol] + H2O [cytosol] + ATP [cytosol] <-> Phosphate [cytosol] + 2 Ca2+ [extracellular space] + ADP [cytosol] + H+ [extracellular space]
   Genes: GAP

42. chlorideion transport out via diffusion
   Cl- [extracellular space] <-> Cl- [cytosol]
   Genes: UNIVERSAL

43. Gly-Phe ABC transporters, EC 3.A.1.5.-
   H2O [cytosol] + ATP [cytosol] + Gly-Phe [extracellular space] -> Phosphate [cytosol] + Gly-Phe [cytosol] + ADP [cytosol]
   Genes: peg_1767 and peg_1765 and peg_1768

44. Gly-Try ABC transporters, EC 3.A.1.5.-
   H2O [cytosol] + Gly-Tyr [extracellular space] + ATP [cytosol] -> Phosphate [cytosol] + Gly-Tyr [cytosol] + ADP [cytosol]
   Genes: peg_1767 and peg_1765 and peg_1768

45. Gly-Cys ABC transporters, EC 3.A.1.5.-
   H2O [cytosol] + ATP [cytosol] + Gly-Cys [extracellular space] -> Phosphate [cytosol] + ADP [cytosol] + Gly-Cys [cytosol]
   Genes: peg_1767 and peg_1765 and peg_1768

46. Gly-Leu ABC transporters, EC 3.A.1.5.-
   H2O [cytosol] + ATP [cytosol] + Gly-Leu [extracellular space] -> Phosphate [cytosol] + Gly-Leu [cytosol] + ADP [cytosol]
   Genes: peg_1767 and peg_1765 and peg_1768

47. cytochrome-c oxidase (H+/e- = 2), EC 1.9.3.1
   2 Cytochrome c2+ [cytosol] + 0.5 O2 [cytosol] + 6 H+ [cytosol] <-> 2 Cytochrome c3+ [cytosol] + H2O [cytosol] + 4 H+ [extracellular space]
   Genes: peg_562 and peg_558 and peg_557

48. fumarate transport in/out via proton symport, EC 2.A.56.-.-
   H+ [extracellular space] + Fumarate [extracellular space] <-> Fumarate [cytosol] + H+ [cytosol]
   Genes: peg_27

49. H2Ot5
   H2O [cytosol] -> H2O [extracellular space]
   Genes: none (spontaneous)

50. iron (II) transport via ABC system
   H2O [cytosol] + ATP [cytosol] + Fe2+ [extracellular space] -> Phosphate [cytosol] + ADP [cytosol] + H+ [cytosol] + Fe2+ [cytosol]
   Genes: UNIVERSAL

51. Cobalamin uptake in via ABC transport, EC 3.6.3.33
   Vitamin B12r [extracellular space] + H2O [cytosol] + ATP [cytosol] -> Vitamin B12r [cytosol] + Phosphate [cytosol] + ADP [cytosol] + H+ [cytosol]
   Genes: peg_1122

52. cadmium transport out via ABC system, EC 3.6.3.3, 3.6.3.46, 3.A.3.-.-
   H2O [cytosol] + ATP [cytosol] + Cd2+ [cytosol] -> Phosphate [cytosol] + ADP [cytosol] + H+ [cytosol] + Cd2+ [extracellular space]
   Genes: peg_2264 or peg_2344

53. Dipeptide transport via ABC system (ala-gln), EC 3.6.3.23, 3.A.1.5.-
   Ala-Gln [extracellular space] + H2O [cytosol] + ATP [cytosol] -> Ala-Gln [cytosol] + Phosphate [cytosol] + ADP [cytosol] + H+ [cytosol]
   Genes: peg_1767 and peg_1765 and peg_1768

54. Dipeptide transport via ABC system (ala-glu), EC 3.A.1.5.-
   ala-L-glu-L [extracellular space] + H2O [cytosol] + ATP [cytosol] -> Phosphate [cytosol] + ADP [cytosol] + H+ [cytosol] + ala-L-glu-L [cytosol]
   Genes: peg_1767 and peg_1765 and peg_1768

55. Dipeptide transport via ABC system (ala-gly), EC 3.6.3.23, 3.A.1.5.-
   H2O [cytosol] + ATP [cytosol] + L-alanylglycine [extracellular space] -> L-alanylglycine [cytosol] + Phosphate [cytosol] + ADP [cytosol] + H+ [cytosol]
   Genes: peg_1767 and peg_1765 and peg_1768

56. Dipeptide transport via ABC system (ala-his), EC 3.6.3.23, 3.A.1.5.-
   H2O [cytosol] + ATP [cytosol] + Ala-His [extracellular space] -> Phosphate [cytosol] + ADP [cytosol] + H+ [cytosol] + Ala-His [cytosol]
   Genes: peg_1767 and peg_1765 and peg_1768

57. Dipeptide transport via ABC system (ala-leu), EC 3.6.3.23, 3.A.1.5.-
   H2O [cytosol] + Ala-Leu [extracellular space] + ATP [cytosol] -> Phosphate [cytosol] + ADP [cytosol] + H+ [cytosol] + Ala-Leu [cytosol]
   Genes: peg_1767 and peg_1765 and peg_1768

58. Dipeptide transport via ABC system (ala-thr), EC 3.A.1.5.-
   H2O [cytosol] + ala-L-Thr-L [extracellular space] + ATP [cytosol] -> ala-L-Thr-L [cytosol] + Phosphate [cytosol] + ADP [cytosol] + H+ [cytosol]
   Genes: peg_1767 and peg_1765 and peg_1768

59. Dipeptide transport via ABC system (gly-asn), EC 3.A.1.5.-
   H2O [cytosol] + ATP [cytosol] + gly-asn-L [extracellular space] -> gly-asn-L [cytosol] + Phosphate [cytosol] + ADP [cytosol] + H+ [cytosol]
   Genes: peg_1767 and peg_1765 and peg_1768

60. Dipeptide transport via ABC system (gly-gln), EC 3.6.3.23, 3.A.1.5.-
   H2O [cytosol] + ATP [cytosol] + Gly-Gln [extracellular space] -> Gly-Gln [cytosol] + Phosphate [cytosol] + ADP [cytosol] + H+ [cytosol]
   Genes: peg_1767 and peg_1765 and peg_1768

61. Dipeptide transport via ABC system (gly-asp), EC 3.6.3.23
   H2O [cytosol] + ATP [cytosol] + gly-asp-L [extracellular space] -> gly-asp-L [cytosol] + Phosphate [cytosol] + ADP [cytosol] + H+ [cytosol]
   Genes: peg_1767 and peg_1765 and peg_1768

62. Dipeptide transport via ABC system (gly-pro-L), EC 3.A.1.5.-
   gly-pro-L [extracellular space] + H2O [cytosol] + ATP [cytosol] -> Phosphate [cytosol] + ADP [cytosol] + H+ [cytosol] + gly-pro-L [cytosol]
   Genes: peg_1767 and peg_1765 and peg_1768

63. Dipeptide transport via ABC system (cgly), EC 3.6.3.23, 3.A.1.5.-
   Cys-Gly [extracellular space] + H2O [cytosol] + ATP [cytosol] -> Phosphate [cytosol] + ADP [cytosol] + Cys-Gly [cytosol] + H+ [cytosol]
   Genes: peg_1767 and peg_1765 and peg_1768

64. Dipeptide transport via ABC system (ala-asp), EC 3.6.3.23, 3.A.1.5.-
   H2O [cytosol] + ATP [cytosol] + ala-L-asp-L [extracellular space] -> Phosphate [cytosol] + ala-L-asp-L [cytosol] + ADP [cytosol] + H+ [cytosol]
   Genes: peg_1767 and peg_1765 and peg_1768

65. Dipeptide transport via ABC system (gly-glu)
   H2O [cytosol] + ATP [cytosol] + gly-glu-L [extracellular space] -> gly-glu-L [cytosol] + Phosphate [cytosol] + ADP [cytosol] + H+ [cytosol]
   Genes: peg_1767 and peg_1765 and peg_1768

66. Dipeptide transport via ABC system (gly-met), EC 3.6.3.23, 3.A.1.5.-
   Gly-Met [extracellular space] + H2O [cytosol] + ATP [cytosol] -> Phosphate [cytosol] + Gly-Met [cytosol] + ADP [cytosol] + H+ [cytosol]
   Genes: peg_1767 and peg_1765 and peg_1768

67. Dipeptide transport via ABC system (met-ala), EC 3.A.1.5.-
   H2O [cytosol] + ATP [cytosol] + met-L-ala-L [extracellular space] -> met-L-ala-L [cytosol] + Phosphate [cytosol] + ADP [cytosol] + H+ [cytosol]
   Genes: peg_1767 and peg_1765 and peg_1768

68. Copper transport via ABC system
   Cu2+ [extracellular space] + H2O [cytosol] + ATP [cytosol] -> Phosphate [cytosol] + Cu2+ [cytosol] + ADP [cytosol] + H+ [cytosol]
   Genes: peg_2264 or peg_2344 or peg_2184

69. Copper export via ATPase, EC 3.6.3.-, 3.6.3.4, 3.A.3.-.-
   Cu2+ [cytosol] + H2O [cytosol] + ATP [cytosol] -> Cu2+ [extracellular space] + Phosphate [cytosol] + ADP [cytosol] + H+ [cytosol]
   Genes: peg_2264 or peg_2344 or peg_2184

Genes: GAP, peg_2189, peg_1122, peg_2800, peg_1189, peg_1997, peg_313, peg_680, peg_679, peg_678, peg_1419, peg_2612, peg_2611, peg_1929, peg_1928, peg_1182, peg_1222, peg_1225, peg_2264, peg_2344, peg_1143, peg_1154, peg_1153, peg_1141, peg_1152, peg_1151, peg_1147, peg_1146, peg_1145, peg_1144, peg_1155, peg_1150, peg_1149, peg_1148, peg_1404, peg_1679, peg_1403, peg_1678, peg_1406, peg_1405, UNIVERSAL, peg_1402, peg_1401, peg_2579, peg_2795, peg_2668, peg_145, peg_2667, peg_306, peg_2689, peg_27, peg_2184, peg_1767, peg_1765, peg_1768, peg_562, peg_558, peg_557